Purine and Pyrimidine Biosynthesis in an organism or community that the file does not name
Subsystem of SRR9205826.asm1 (Gibbons-Lab/2021_microbiome_course_data), a genome-scale metabolic model of an organism or community that the file does not name. It holds 28 reactions and 31 genes.
The model file names no subsystems; reactions are grouped by the subsystem or pathway that their identifiers have in BiGG, VMH, KEGG or MetaCyc, so a group may be only a fragment of its pathway.

1. Adenylosuccinate synthase (ADSS), EC 6.3.4.4
   L-Aspartate + GTP + IMP -> N6-(1,2-Dicarboxyethyl)-AMP + GDP + 2 H+ + Phosphate  (cytosol)
   Genes: k141_53_16

2. Adenylsuccinate lyase (ADSL1r), EC 4.3.2.2
   N6-(1,2-Dicarboxyethyl)-AMP <-> AMP + Fumarate  (cytosol)
   Genes: k141_23_29

3. Adenylosuccinate lyase (ADSL2r), EC 4.3.2.2
   (S)-2-[5-Amino-1-(5-phospho-D-ribosyl)imidazole-4-carboxamido]succinate <-> 5-Amino-1-(5-Phospho-D-ribosyl)imidazole-4-carboxamide + Fumarate  (cytosol)
   Genes: k141_23_29

4. Phosphoribosylaminoimidazolecarboxamide formyltransferase (AICART), EC 2.1.2.3
   10-Formyltetrahydrofolate + 5-Amino-1-(5-Phospho-D-ribosyl)imidazole-4-carboxamide <-> 5-Formamido-1-(5-phospho-D-ribosyl)imidazole-4-carboxamide + 5,6,7,8-Tetrahydrofolate  (cytosol)
   Genes: k141_52_72 or k141_86_21

5. IMP cyclohydrolase (IMPC), EC 2.1.2.3, 3.5.4.10
   H2O + IMP <-> 5-Formamido-1-(5-phospho-D-ribosyl)imidazole-4-carboxamide  (cytosol)
   Genes: k141_52_72 or k141_86_21

6. Phosphoribosylglycinamide formyltransferase (GARFT), EC 2.1.2.2
   10-Formyltetrahydrofolate + N1-(5-Phospho-D-ribosyl)glycinamide <-> N2-Formyl-N1-(5-phospho-D-ribosyl)glycinamide + H+ + 5,6,7,8-Tetrahydrofolate  (cytosol)
   Genes: k141_27_83 or k141_33_19 or k141_67_12 or k141_75_53

7. Phosphoribosylformylglycinamidine synthase (PRFGS), EC 6.3.5.3
   ATP + N2-Formyl-N1-(5-phospho-D-ribosyl)glycinamide + L-Glutamine + H2O -> ADP + 2-(Formamido)-N1-(5-phospho-D-ribosyl)acetamidine + L-Glutamate + 2 H+ + Phosphate  (cytosol)
   Genes: k141_107_13

8. Phosphoribosylaminoimidazole synthase (PRAIS), EC 6.3.3.1
   ATP + 2-(Formamido)-N1-(5-phospho-D-ribosyl)acetamidine -> ADP + 5-amino-1-(5-phospho-D-ribosyl)imidazole + H+ + Phosphate  (cytosol)
   Genes: k141_33_19

9. Phosphoribosylaminoimidazole carboxylase (AIRC2), EC 6.3.4.18
   5-amino-1-(5-phospho-D-ribosyl)imidazole + ATP + Bicarbonate -> 5-phosphoribosyl-5-carboxyaminoimidazole + ADP + H+ + Phosphate  (cytosol)
   Genes: k141_75_53 or k141_8_55

10. Phosphoribosylaminoimidazole carboxylase (mutase rxn) (AIRC3), EC 5.4.99.18
   5-amino-1-(5-phospho-D-ribosyl)imidazole-4-carboxylate <-> 5-phosphoribosyl-5-carboxyaminoimidazole  (cytosol)
   Genes: k141_8_55

11. Fumarate dependent DHORD (DHORDfum), EC 1.3.98.1
   (S)-Dihydroorotate + Fumarate -> Orotate + Succinate  (cytosol)
   Genes: k141_37_37 or k141_93_240 or k141_97_87

12. Orotate phosphoribosyltransferase (ORPT), EC 2.4.2.10
   Orotidine 5'-phosphate + Diphosphate <-> Orotate + 5-Phospho-alpha-D-ribose 1-diphosphate  (cytosol)
   Genes: k141_67_376

13. Glutamine phosphoribosyldiphosphate amidotransferase (GLUPRT), EC 2.4.2.14
   L-Glutamine + H2O + 5-Phospho-alpha-D-ribose 1-diphosphate -> L-Glutamate + Diphosphate + 5-Phospho-beta-D-ribosylamine  (cytosol)
   Genes: k141_35_101 or k141_52_112

14. Phosphoribosylglycinamide synthase (PRAGSr), EC 6.3.4.13
   ATP + Glycine + 5-Phospho-beta-D-ribosylamine <-> ADP + N1-(5-Phospho-D-ribosyl)glycinamide + H+ + Phosphate  (cytosol)
   Genes: k141_33_19

15. GAR transformylase-T (GART), EC 2.1.2.-
   ATP + Formate + N1-(5-Phospho-D-ribosyl)glycinamide -> ADP + N2-Formyl-N1-(5-phospho-D-ribosyl)glycinamide + H+ + Phosphate  (cytosol)
   Genes: k141_67_12 or k141_75_53

16. Aspartate carbamoyltransferase (ASPCT), EC 2.1.3.2
   L-Aspartate + Carbamoyl phosphate -> N-Carbamoyl-L-aspartate + H+ + Phosphate  (cytosol)
   Genes: k141_52_114 or k141_75_22 or (k141_10_4 and k141_75_22)

17. Dihydroorotase (DHORTS), EC 3.5.2.3
   (S)-Dihydroorotate + H2O <-> N-Carbamoyl-L-aspartate + H+  (cytosol)
   Genes: k141_10_4 or k141_52_114 or k141_67_220

18. CTP synthase (glutamine) (CTPS2), EC 6.3.4.2
   ATP + L-Glutamine + H2O + UTP -> ADP + CTP + L-Glutamate + 2 H+ + Phosphate  (cytosol)
   Genes: k141_52_185

19. Dihydoorotic acid dehydrogenase (quinone8) (DHORD2)
   (S)-Dihydroorotate + Ubiquinone-8 -> Orotate + Ubiquinol-8  (cytosol)
   Genes: k141_93_239 or k141_97_87 or (k141_93_239 and k141_93_240)

20. Dihydroorotic acid (menaquinone-8) (DHORD5)
   (S)-Dihydroorotate + Menaquinone 8 -> Menaquinol 8 + Orotate  (cytosol)
   Genes: k141_97_87 or (k141_93_239 and k141_93_240)

21. Dihydoorotic acid dehydrogenase  irreversible (DHORDi), EC 1.3.99.11
   (S)-Dihydroorotate + O2 -> Hydrogen peroxide + Orotate  (cytosol)
   Genes: k141_93_240 or k141_97_87 or (k141_93_239 and k141_93_240)

22. IMP dehydrogenase (IMPD), EC 1.1.1.205
   H2O + IMP + NAD+ -> H+ + NADH + Xanthosine 5'-phosphate  (cytosol)
   Genes: k141_23_15

23. GMP synthase (GMPS), EC 6.3.5.2
   ATP + Ammonium + Xanthosine 5'-phosphate -> AMP + GMP + 2 H+ + Diphosphate  (cytosol)
   Genes: k141_39_89 or k141_74_10

24. Guanylate kinase  GMPdATP (GK2), EC 2.7.4.8
   DATP + GMP <-> DADP + GDP  (cytosol)
   Genes: k141_29_164

25. GMP synthase (GMPS2), EC 6.3.5.2
   ATP + L-Glutamine + H2O + Xanthosine 5'-phosphate -> AMP + L-Glutamate + GMP + 2 H+ + Diphosphate  (cytosol)
   Genes: k141_39_89 or k141_74_10

26. Orotidine-5'-phosphate decarboxylase (OMPDC), EC 4.1.1.23
   H+ + Orotidine 5'-phosphate -> CO2 + UMP  (cytosol)
   Genes: k141_40_71

27. Phosphoribosylaminoimidazolesuccinocarboxamide synthase (PRASCSi), EC 6.3.2.6
   5-amino-1-(5-phospho-D-ribosyl)imidazole-4-carboxylate + L-Aspartate + ATP -> (S)-2-[5-Amino-1-(5-phospho-D-ribosyl)imidazole-4-carboxamido]succinate + ADP + H+ + Phosphate  (cytosol)
   Genes: k141_39_131

28. YUMP synthetase (YUMPS)
   Alpha-D-Ribose 5-phosphate + Uracil <-> H2O + Pseudouridine 5 phosphate  (cytosol)
   Genes: k141_33_74 or (k141_23_30 and k141_67_355)

Genes: k141_23_29, k141_53_16, k141_52_72, k141_86_21, k141_75_53, k141_8_55, k141_52_114, k141_75_22, k141_10_4, k141_52_185, k141_93_239, k141_97_87, k141_93_240, k141_37_37, k141_67_220, k141_27_83, k141_33_19, k141_67_12, k141_29_164, k141_35_101, k141_52_112, k141_39_89, k141_74_10, k141_23_15, k141_40_71, k141_67_376, k141_39_131, k141_107_13, k141_33_74, k141_23_30, k141_67_355